Nicotinate and nicotinamide metabolism in Faucicola osloensis
Subsystem of 34062.31 (emmamglass/PATHGENN), a genome-scale metabolic model of Faucicola osloensis. It holds 14 reactions and 21 genes.
The model file names no subsystems; reactions are grouped by the subsystem or pathway that their identifiers have in BiGG, VMH, KEGG or MetaCyc, so a group may be only a fragment of its pathway.
Identifiers like afs:AFR_33235 are KEGG genes, often of other species, which seem to stand in for this genome's matching genes.

1. Rxnbwi-19.X, EC 2.7.1.23
   ATP + NAD ⇌ NADP + ADP + H+  (cytosol)
   Genes: afs:AFR_33235 or mos:AXE82_00860 or pcay:FRD00_27810

2. L-Aspartate Oxidase, EC 1.4.3.16
   O2 + L-Aspartate → H2O2 + Iminoaspartate  (cytosol)
   Genes: mos:AXE82_08640

3. Quinolinate Synthase, EC 2.5.1.72
   Iminoaspartate + Glycerone-phosphate → Quinolinate + 2 H2O + Phosphate + H+  (cytosol)
   Genes: mos:AXE82_09660 or saga:M5M_19155

4. Nad(P)(+) Transhydrogenase (B-Specific), EC 1.6.1.1, 1.6.1.2, 1.6.1.3
   NAD + NADPH ⇌ NADH + NADP  (cytosol)
   Genes: mos:AXE82_01325 or mos:AXE82_01400 or mos:AXE82_01330 or mos:AXE82_01320

5. NAD diphosphatase, EC 3.6.1.22, 3.6.1.9
   H2O + NAD → AMP + 2 H+ + Nicotinamide ribonucleotide  (cytosol)
   Genes: rta:Rta_31480 or mos:AXE82_10440

6. Atp:Nicotinamide-Nucleotide Adenylyltransferase, Nucleus, EC 2.7.7.1, 2.7.7.18
   Nicotinamide ribonucleotide + ATP ⇌ NAD + PPi  (cytosol)
   Genes: mos:AXE82_09805 or gdj:Gdia_1083 or mos:AXE82_03780

7. ATP:N-ribosylnicotinamide 5'-phosphotransferase, EC 2.7.1.22
   N-Ribosylnicotinamide + ATP ⇌ ADP + H+ + Nicotinamide ribonucleotide  (cytosol)
   Genes: mos:AXE82_09805

8. Nicotinamide ribonucleotide phosphohydrolase, EC 3.1.3.5
   H2O + Nicotinamide ribonucleotide ⇌ Phosphate + N-Ribosylnicotinamide  (cytosol)
   Genes: mos:AXE82_06475 or mdv:C5Q96_06450

9. Methylitaconate delta2-delta3-isomerase, EC 5.3.3.6
   Methylitaconate ⇌ Dimethylmaleic acid  (cytosol)
   Genes: dku:Desku_3124

10. Nicotinate Phosphoribosyltransferase, EC 2.4.2.11
   Nicotinate ribonucleotide + PPi ⇌ Niacin + PRPP  (cytosol)
   Genes: aaxa:NCTC10138_01451

11. Atp:Nicotinamide-Nucleotide Adenylyltransferase, Nucleus, EC 2.7.7.1, 2.7.7.18
   ATP + Nicotinate ribonucleotide → Deamido-NAD + PPi  (cytosol)
   Genes: mos:AXE82_09805 or gdj:Gdia_1083 or mos:AXE82_03780

12. Nad(+) Synthase (Glutamine-Hydrolysing), EC 6.3.5.1
   H2O + ATP + L-Glutamine + Deamido-NAD → NAD + PPi + AMP + L-Glutamate + 2 H+  (cytosol)
   Genes: mos:AXE82_09125 or lhk:LHK_01269

13. Deamino-NAD+ nucleotidohydrolase, EC 3.6.1.22, 3.6.1.9
   H2O + Deamido-NAD ⇌ AMP + 2 H+ + Nicotinate ribonucleotide  (cytosol)
   Genes: rta:Rta_31480 or mos:AXE82_10440

14. Nicotinate D-ribonucleotide phosphohydrolase, EC 3.1.3.5
   H2O + Nicotinate ribonucleotide → Nicotinate D-ribonucleoside + Phosphate  (cytosol)
   Genes: mos:AXE82_06475 or mdv:C5Q96_06450